Path2Models BMID000000140705: Lysine degradation
Organism: Meiothermus ruber (strain ATCC 35948 / DSM 1279 / VKM B-1258 / 21)
10 reactions and 21 genes.
The model assigns no subsystems; reactions are grouped by the KEGG pathway of their KEGG reaction, so a group may be only a fragment of its pathway. Arrows are two-way because the pipeline did not curate directions.

reaction | equation | compartment | EC | gene rule | PMID
(S)-3-Hydroxybutanoyl-CoA hydro-lyase | H2O + crotonoyl-CoA(4-) <-> (S)-3-hydroxybutanoyl-CoA(4-) | intracellular | 4.2.1.-, 4.2.1.116, 4.2.1.17, 4.2.1.55 | Mrub_2750 or Mrub_2284 or MetaCyc_GI6U_1246_MONOMER or MetaCyc_GI6U_1838_MONOMER or MetaCyc_GI6U_1839_MONOMER or MetaCyc_GI6U_2158_MONOMER or MetaCyc_GI6U_2797_MONOMER | -
(S)-3-Hydroxybutanoyl-CoA:NAD+ oxidoreductase | H(+) + NADH(2-) + acetoacetyl-CoA(4-) <-> (S)-3-hydroxybutanoyl-CoA(4-) + NAD(+) | intracellular | 1.1.1.157, 1.1.1.211, 1.1.1.35 | Mrub_1466 or Mrub_0423 or Mrub_1329 | -
4-Trimethylammoniobutanal:NAD+ 1-oxidoreductase | H2O + NAD(+) + 4-trimethylammoniobutanal <-> 2 H(+) + NADH(2-) + 4-(trimethylammonio)butanoate | intracellular | 1.2.1.3, 1.2.1.47 | Mrub_1373 or Mrub_2233 | -
Butanoyl-CoA:(acceptor) 2,3-oxidoreductase | H(+) + NADH(2-) + crotonoyl-CoA(4-) <-> butanoyl-CoA + NAD(+) | intracellular | 1.3.1.44, 1.3.8.1, 1.3.99.2 | Mrub_2720 or Mrub_0762 | -
Acetyl-CoA:acetyl-CoA C-acetyltransferase | CoA + acetoacetyl-CoA(4-) <-> 2 acetyl-CoA(4-) | intracellular | 2.3.1.16, 2.3.1.9 | Mrub_1323 or Mrub_1917 | -
L-2-aminoadipate:2-oxoglutarate aminotransferase | 2-oxoglutarate + L-2-aminoadipate <-> 2-oxoadipate(2-) + L-glutamate | intracellular | 2.6.1.39 | Mrub_0871 | -
2-Oxoadipate:lipoamde 2-oxidoreductase(decarboxylating and acceptor-succinylating) | 2 H(+) + 2-oxoadipate(2-) + Enzyme N6-(lipoyl)lysine <-> CO(2) + [Dihydrolipoyllysine-residue succinyltransferase] S-glutaryldihydrolipoyllysine | intracellular | 1.2.4.2 | Mrub_1534 | -
Glutaryl-CoA:dihydrolipoamide S-succinyltransferase | dihydrolipoylprotein + glutaryl-CoA(5-) <-> CoA + [Dihydrolipoyllysine-residue succinyltransferase] S-glutaryldihydrolipoyllysine | intracellular | 2.3.1.61 | Mrub_1533 | -
Glutaryl-CoA:(acceptor) 2,3-oxidoreductase (decarboxylating) | CO(2) + crotonoyl-CoA(4-) + a reduced electron-transfer flavoprotein <-> Electron-transferring flavoprotein + glutaryl-CoA(5-) | intracellular | 1.3.8.6, 1.3.99.7 | Mrub_0830 | -
D-Lysine:2-oxocarboxylate aminotransferase | a 2-oxocarboxylate + D-lysinium(1+) <-> a D-amino acid + 6-amino-2-oxohexanoic acid zwitterion | intracellular | 2.6.1.21 | Mrub_2355 | -